Pentose phosphate pathway in Lactiplantibacillus plantarum
Subsystem of Lactobacillus plantarum strain PC520 (Tjmoutinho/Lactobacillus), a genome-scale metabolic model of Lactiplantibacillus plantarum. It holds 15 reactions and 20 genes.
The model file names no subsystems; reactions are grouped by the subsystem or pathway that their identifiers have in BiGG, VMH, KEGG or MetaCyc, so a group may be only a fragment of its pathway.

1. beta-D-Glucose:NAD+ 1-oxoreductase (rxn01108_c), EC 1.1.1.118, 1.1.1.47
   NAD + beta-D-Glucose <-> NADH + H+ + Gluconolactone  (cytosol)
   Genes: 1590_._601_._peg_._3002 or 1590_._601_._peg_._3002

2. beta-D-Glucose:NADP+ 1-oxoreductase (rxn01109_c), EC 1.1.1.119, 1.1.1.47
   NADP + beta-D-Glucose <-> NADPH + H+ + Gluconolactone  (cytosol)
   Genes: 1590_._601_._peg_._3002 or 1590_._601_._peg_._3002

3. ATP:D-ribose 5-phosphotransferase (rxn00772_c), EC 2.7.1.15
   ATP + D-Ribose <-> ADP + H+ + ribose-5-phosphate  (cytosol)
   Genes: 1590_._601_._peg_._2458 or 1590_._601_._peg_._322

4. ATP:D-ribose-5-phosphate diphosphotransferase (rxn00770_c), EC 2.7.6.1
   ATP + ribose-5-phosphate <-> AMP + H+ + PRPP  (cytosol)
   Genes: 1590_._601_._peg_._2377 or 1590_._601_._peg_._769

5. Sedoheptulose-7-phosphate:D-glyceraldehyde-3-phosphate glycolaldehyde transferase (rxn01200_c), EC 2.2.1.1
   Glyceraldehyde3-phosphate + Sedoheptulose7-phosphate <-> ribose-5-phosphate + D-Xylulose5-phosphate  (cytosol)
   Genes: 1590_._601_._peg_._1338 or 1590_._601_._peg_._203

6. D-Ribose 1,5-phosphomutase (rxn00778_c), EC 5.4.2.2, 5.4.2.7
   Ribose 1-phosphate <-> ribose-5-phosphate  (cytosol)
   Genes: 1590_._601_._peg_._375 or 1590_._601_._peg_._405

7. D-Ribulose-5-phosphate 3-epimerase (rxn01116_c), EC 5.1.3.1
   D-Ribulose5-phosphate <-> D-Xylulose5-phosphate  (cytosol)
   Genes: 1590_._601_._peg_._1906

8. D-Xylulose 5-phosphate D-glyceraldehyde-3-phosphate-lyase (adding phosphate; acetyl-phosphate-forming) (rxn01187_c), EC 4.1.2.22, 4.1.2.9
   Phosphate + D-Xylulose5-phosphate -> H2O + Glyceraldehyde3-phosphate + Acetylphosphate  (cytosol)
   Genes: 1590_._601_._peg_._215 or 1590_._601_._peg_._2807

9. sedoheptulose-7-phosphate:D-glyceraldehyde-3-phosphate glyceronetransferase (rxn01333_c), EC 2.2.1.2
   Glyceraldehyde3-phosphate + Sedoheptulose7-phosphate <-> D-fructose-6-phosphate + D-Erythrose4-phosphate  (cytosol)
   Genes: 1590_._601_._peg_._204 or 1590_._601_._peg_._2760

10. ATP:2-dehydro-3-deoxy-D-gluconate 6-phosphotransferase (rxn01123_c), EC 2.7.1.178, 2.7.1.45
   ATP + 2-keto-3-deoxygluconate <-> ADP + H+ + 2-Keto-3-deoxy-6-phosphogluconate  (cytosol)
   Genes: 1590_._601_._peg_._447

11. Deoxyribokinase (rxn01987_c), EC 2.7.1.15
   ADP + H+ + deoxyribose-5-phosphate <-> ATP + Thyminose  (cytosol)
   Genes: 1590_._601_._peg_._2458 or 1590_._601_._peg_._322

12. ATP:D-Gluconate 6-phosphotransferase (rxn01275_c), EC 2.7.1.12
   ATP + GLCN <-> ADP + H+ + 6-Phospho-D-gluconate  (cytosol)
   Genes: 1590_._601_._peg_._1494 or 1590_._601_._peg_._1494

13. 6-Phospho-D-gluconate:NADP+ 2-oxidoreductase (decarboxylating) (rxn01115_c), EC 1.1.1.351, 1.1.1.44
   NADP + 6-Phospho-D-gluconate -> NADPH + CO2 + D-Ribulose5-phosphate  (cytosol)
   Genes: 1590_._601_._peg_._1495 or 1590_._601_._peg_._1832

14. beta-D-Glucose-6-phosphate:NADP+ 1-oxoreductase (rxn01975_c), EC 1.1.1.49
   NADP + beta-D-Glucose 6-phosphate <-> NADPH + H+ + 6-phospho-D-glucono-1-5-lactone  (cytosol)
   Genes: 1590_._601_._peg_._2826

15. 6-Phospho-D-glucono-1,5-lactone lactonohydrolase (rxn01476_c), EC 3.1.1.31
   H2O + 6-phospho-D-glucono-1-5-lactone -> H+ + 6-Phospho-D-gluconate  (cytosol)
   Genes: 1590_._601_._peg_._2426